Pathway: Aminobenzoate degradation - Mycobacterium tuberculosis variant bovis BCG Tokyo 172
KEGG pathway mbt00627
Organism: Mycobacterium tuberculosis variant bovis BCG Tokyo 172 (Prokaryotes > Bacteria > Actinomycetota > Mycobacterium)
Projected from a reference pathway through KEGG orthologs, so not all of it need apply to this organism.
Class: Metabolism > Xenobiotics biodegradation and metabolism

[Reactions]
- Benzoyl phosphate => Benzoate. Benzoyl phosphate + H2O <=> Benzoate + Orthophosphate (R01421, EC 3.6.1.7). Catalysed by acylphosphatase: acyP (JTY_2939).
- Hydroxylaminobenzene => 2-Aminophenol. 2-Aminophenol <=> Hydroxylaminobenzene (R05383, EC 5.4.4.1). Catalysed by (hydroxyamino)benzene mutase: hab (JTY_3098).
- Crotonoyl-CoA => (S)-3-Hydroxybutanoyl-CoA. (S)-3-Hydroxybutanoyl-CoA <=> Crotonoyl-CoA + H2O (R03026, EC 4.2.1.17). Catalysed by enoyl-CoA hydratase: echA8 (JTY_1101), echA12 (JTY_1508), echA14 (JTY_2498), echA17 (JTY_3058).
- Thiobenzamide => Thiobenzamide S-oxide. Thiobenzamide + Oxygen + NADPH + H+ <=> Thiobenzamide S-oxide + NADP+ + H2O (R07836, EC 1.14.13.-). Catalysed by monooxygenase: JTY_3103, ethA (JTY_3919).
- Thiobenzamide S-oxide => Thiobenzamide S,S-dioxide. Thiobenzamide S-oxide + NADPH + H+ + Oxygen <=> Thiobenzamide S,S-dioxide + NADP+ + H2O (R07837, EC 1.14.13.-). Catalysed by monooxygenase: JTY_3103, ethA.
- Benzamide => Benzoate. Benzamide + H2O <=> Benzoate + Ammonia (R05590, EC 3.5.1.4). Catalysed by amidase: amiB2 (JTY_1297), amiA2 (JTY_2371), amiC (JTY_2904), JTY_3194, amiD (JTY_3446).
